Cardiolipin Biosynthesis CL(16:1(9Z)/18:2(9Z,12Z)/22:5(7Z,10Z,13Z,16Z,19Z)/22:5(4Z,7Z,10Z,13Z,16Z)) (SMP0077964, PW078980)

Organism: Bos taurus
Category: Metabolic

Description:
Cardiolipin (CL) is an important component of the inner mitochondrial membrane where it constitutes about 20% of the total lipid composition. It is essential for the optimal function of numerous enzymes that are involved in mitochondrial energy metabolism. (Wikipedia) Cardiolipin biosynthesis occurs mainly in the mitochondria, but there also exists an alternative synthesis route for CDP-diacylglycerol that takes place in the endoplasmic reticulum. This second route may supplement this pathway. All membrane-localized enzymes are coloured dark green in the image. First, dihydroxyacetone phosphate (or glycerone phosphate) from glycolysis is used by the cytosolic enzyme glycerol-3-phosphate dehydrogenase [NAD(+)] to synthesize sn-glycerol 3-phosphate. Second, the mitochondrial outer membrane enzyme glycerol-3-phosphate acyltransferase esterifies an acyl-group to the sn-1 position of sn-glycerol 3-phosphate to form 1-acyl-sn-glycerol 3-phosphate (lysophosphatidic acid or LPA). Third, the enzyme 1-acyl-sn-glycerol-3-phosphate acyltransferase converts LPA into phosphatidic acid (PA or 1,2-diacyl-sn-glycerol 3-phosphate) by esterifying an acyl-group to the sn-2 position of the glycerol backbone. PA is then transferred to the inner mitochondrial membrane to continue cardiolipin synthesis. Fourth, magnesium-dependent phosphatidate cytidylyltransferase catalyzes the conversion of PA into CDP-diacylglycerol. Fifth, CDP-diacylglycerol--glycerol-3-phosphate 3-phosphatidyltransferase synthesizes phosphatidylglycerophosphate (PGP). Sixth, phosphatidylglycerophosphatase and protein-tyrosine phosphatase dephosphorylates PGP to form phosphatidylglycerol (PG). Last, cardiolipin synthase catalyzes the synthesis of cardiolipin by transferring a phosphatidyl group from a second CDP-diacylglycerol to PG. It requires a divalent metal cation cofactor.

Proteins:
Glycerol-3-phosphate dehydrogenase [NAD(+)], cytoplasmic (GPD1, Q5EA88); Phosphatidate cytidylyltransferase 2 (CDS2, A0JNC1); Dihydroxyacetone phosphate acyltransferase (GNPAT, A4IF87); CDP-diacylglycerol--glycerol-3-phosphate 3-phosphatidyltransferase, mitochondrial (PGS1, Q2KJ28); CRLS1 protein (CRLS1, A5PJS7); Protein tyrosine phosphatase, mitochondrial 1 (PTPMT1, Q2NKZ7); 1-acyl-sn-glycerol-3-phosphate acyltransferase delta (AGPAT4, Q5E9R2)

Metabolites:
CDP-DG(16:1(9Z)/18:2(9Z,12Z)); CDP-DG(22:5(7Z,10Z,13Z,16Z,19Z)/22:5(4Z,7Z,10Z,13Z,16Z)); CL(16:1(9Z)/18:2(9Z,12Z)/22:5(7Z,10Z,13Z,16Z,19Z)/22:5(4Z,7Z,10Z,13Z,16Z)); Coenzyme A; Cytidine monophosphate; Cytidine triphosphate; Dihydroxyacetone phosphate; Glycerol 3-phosphate; Hydrogen Ion; LPA(16:1(9Z)/0:0); Linoleoyl-CoA; NAD; NADH; PA(16:1(9Z)/18:2(9Z,12Z)); PG(16:1(9Z)/18:2(9Z,12Z)); PGP(16:1(9Z)/18:2(9Z,12Z)); Palmitoleyl-CoA; Phosphate; Pyrophosphate; Water

Steps:
1. NADH + Dihydroxyacetone phosphate + Hydrogen Ion => NAD + Glycerol 3-phosphate; catalyst: Glycerol-3-phosphate dehydrogenase [NAD(+)], cytoplasmic (GPD1)
2. Palmitoleyl-CoA + Glycerol 3-phosphate => Coenzyme A + LPA(16:1(9Z)/0:0); catalyst: Dihydroxyacetone phosphate acyltransferase (GNPAT)
3. Linoleoyl-CoA + LPA(16:1(9Z)/0:0) => Coenzyme A + PA(16:1(9Z)/18:2(9Z,12Z)); catalyst: 1-acyl-sn-glycerol-3-phosphate acyltransferase delta (AGPAT4)
4. Transport: PA(16:1(9Z)/18:2(9Z,12Z)) [Mitochondrial Outer Membrane] => PA(16:1(9Z)/18:2(9Z,12Z)) [Mitochondrial Inner Membrane]
5. PA(16:1(9Z)/18:2(9Z,12Z)) + Cytidine triphosphate => Pyrophosphate + CDP-DG(16:1(9Z)/18:2(9Z,12Z)); catalyst: Phosphatidate cytidylyltransferase 2 (CDS2); EC 2.7.7.41
6. CDP-DG(16:1(9Z)/18:2(9Z,12Z)) + Glycerol 3-phosphate => Cytidine monophosphate + PGP(16:1(9Z)/18:2(9Z,12Z)); catalyst: CDP-diacylglycerol--glycerol-3-phosphate 3-phosphatidyltransferase, mitochondrial (PGS1); EC 2.7.8.5
7. Water + PGP(16:1(9Z)/18:2(9Z,12Z)) => PG(16:1(9Z)/18:2(9Z,12Z)) + Phosphate; catalyst: Protein tyrosine phosphatase, mitochondrial 1 (PTPMT1)
8. PG(16:1(9Z)/18:2(9Z,12Z)) + CDP-DG(22:5(7Z,10Z,13Z,16Z,19Z)/22:5(4Z,7Z,10Z,13Z,16Z)) => Cytidine monophosphate + CL(16:1(9Z)/18:2(9Z,12Z)/22:5(7Z,10Z,13Z,16Z,19Z)/22:5(4Z,7Z,10Z,13Z,16Z)); catalyst: CRLS1 protein (CRLS1)

Linked pathways:
Glycolysis via Dihydroxyacetone phosphate